1440772.3 (emmamglass/PATHGENN): Starch and sucrose metabolism
Organism: Streptococcus pyogenes STAB901
12 reactions and 13 genes.
The model file names no subsystems; reactions are grouped by the subsystem or pathway that their identifiers have in BiGG, VMH, KEGG or MetaCyc, so a group may be only a fragment of its pathway.
Gene identifiers with a prefix, such as axl:AXY_17360, appear to be sequence matches in KEGG and can belong to other species.

1. 1,4-alpha-D-Glucan:orthophosphate alpha-D-glucosyltransferase, EC 2.4.1.1
   Amylose + Glucose-1-phosphate <=> Starch + Phosphate  (cytosol)
   Genes: axl:AXY_17360 or spg:SpyM3_0981 or spi:MGAS10750_Spy1147

2. Isomaltose 6-alpha-D-glucanohydrolase, EC 3.2.1.10
   Brachiose + H2O <=> beta-D-Glucose + ALPHA-D-GLUCOSE  (cytosol)
   Genes: tur:AT726_07565

3. Cellobiose Glucohydrolase, EC 3.2.1.21
   CELB + H2O <=> 2 beta-D-Glucose  (cytosol)
   Genes: noa:BKM31_32915

4. R06088, EC 3.2.1.20, 3.2.1.26, 3.2.1.48
   H2O + Sucrose <=> FRUCTOSE + ALPHA-D-GLUCOSE  (cytosol)
   Genes: kpj:N559_3834 or spyo:STAB901_07470

5. Alpha,Alpha-Trehalose-6-Phosphate Phosphoglucohydrolase, EC 3.2.1.122
   Trehalose 6-phosphate + H2O <=> ALPHA-D-GLUCOSE + 6-O-phosphonato-alpha-D-glucopyranose  (cytosol)
   Genes: spyo:STAB901_08675

6. Hexokinase, EC 2.7.1.1, 2.7.1.4
   ATP + FRUCTOSE <=> ADP + H+ + 6-O-phosphonato-beta-D-fructofuranose  (cytosol)
   Genes: spyo:STAB901_07455

7. R06212, EC 2.7.1.69
   Sucrose + Protein N-pros-phosphohistidine <=> 6-Phosphosucrose + Protein histidine  (cytosol)
   Genes: spyo:STAB901_07465

8. Beta-Fructofuranosidase, EC 3.2.1.26
   6-Phosphosucrose + H2O <=> D-glucose-6-phosphate + D-Fructose  (cytosol)
   Genes: kpj:N559_3834 or spyo:STAB901_07470

9. Protein-N(pai)-phosphohistidine:sugar N(pai)-phosphotransferase, EC 2.7.1.69
   Maltose + Protein N-pros-phosphohistidine <=> maltose-6-phosphate + Protein histidine  (cytosol)
   Genes: spyo:STAB901_08230

10. rxn11965, EC 2.7.1.69
   TRHL + Protein N-pros-phosphohistidine <=> Trehalose 6-phosphate + Protein histidine  (cytosol)
   Genes: spyo:STAB901_08680

11. beta-D-Glucose 1-phosphate 1,6-phosphomutase, EC 5.4.2.6
   beta-D-Glucose 1-phosphate <=> beta-D-Glucose 6-phosphate  (cytosol)
   Genes: spat:A0O21_02840

12. D-Glucoside glucohydrolase, EC 3.2.1.21
   D-Glucoside + H2O <=> ROH + D-Glucose  (cytosol)
   Genes: noa:BKM31_32915

Genes: axl:AXY_17360, spg:SpyM3_0981, spi:MGAS10750_Spy1147, tur:AT726_07565, kpj:N559_3834, spyo:STAB901_07470, spyo:STAB901_07465, spyo:STAB901_07455, spyo:STAB901_08675, spat:A0O21_02840, spyo:STAB901_08230, noa:BKM31_32915, spyo:STAB901_08680